m9-EX_fru_e:10.0Context_Model (extrevaro/e-merlin): Threonine and Lysine Metabolism
Organism: Escherichia coli str. K-12 substr. MG1655
17 reactions and 19 genes.
The model file names no subsystems; reactions are grouped by the subsystem or pathway that their identifiers have in BiGG, VMH, KEGG or MetaCyc, so a group may be only a fragment of its pathway.

- L-Aspartate + ATP C10H12N5O13P3 <=> ADP C10H12N5O10P2 + 4-Phospho-L-aspartate in the cytosol. Aspartate kinase (EC 2.7.2.4), encoded by thrA [b0002] or metL [b3940] or lysC [b4024].
- L-Aspartate 4-semialdehyde + Nicotinamide adenine dinucleotide phosphate + Phosphate <=> 4-Phospho-L-aspartate + H+ + Nicotinamide adenine dinucleotide phosphate - reduced in the cytosol. Aspartate-semialdehyde dehydrogenase (EC 1.2.1.11), encoded by asd [b3433].
- Aminoacetone + H+ + Nicotinamide adenine dinucleotide - reduced <=> 1-Aminopropan-2-ol + Nicotinamide adenine dinucleotide in the cytosol. Aminopropanol dehydrogenase reversible (EC 1.1.1.75, 2.3.1.37), encoded by gldA [b3945].
- L-Homoserine + Nicotinamide adenine dinucleotide phosphate <=> L-Aspartate 4-semialdehyde + H+ + Nicotinamide adenine dinucleotide phosphate - reduced in the cytosol. Homoserine dehydrogenase (NADPH) (EC 1.1.1.3), encoded by thrA [b0002] or metL [b3940].
- L-Aspartate 4-semialdehyde + Pyruvate => 2,3-Dihydrodipicolinate + H+ + 2 H2O in the cytosol. Dihydrodipicolinate synthase, encoded by dapA [b2478].
- 2,3-Dihydrodipicolinate + H+ + Nicotinamide adenine dinucleotide phosphate - reduced => Nicotinamide adenine dinucleotide phosphate + 2,3,4,5-Tetrahydrodipicolinate in the cytosol. Dihydrodipicolinate reductase (NADPH) (EC 1.3.1.26), encoded by dapB [b0031].
- H2O + 2,3,4,5-Tetrahydrodipicolinate + Succinyl-CoA => Coenzyme A + N-Succinyl-2-L-amino-6-oxoheptanedioate in the cytosol. Tetrahydrodipicolinate succinylase (EC 2.3.1.117), encoded by dapD [b0166].
- 2-Oxoglutarate + N-Succinyl-LL-2,6-diaminoheptanedioate <=> L-Glutamate + N-Succinyl-2-L-amino-6-oxoheptanedioate in the cytosol. Succinyldiaminopimelate transaminase (EC 2.6.1.17), encoded by argD [b3359].
- ATP C10H12N5O13P3 + L-Homoserine => ADP C10H12N5O10P2 + H+ + O-Phospho-L-homoserine in the cytosol. Homoserine kinase (EC 2.7.1.39), encoded by thrB [b0003].
- H2O + O-Phospho-L-homoserine => Phosphate + L-Threonine in the cytosol. Threonine synthase (EC 4.2.3.1), encoded by thrC [b0004].
- L-Threonine => Acetaldehyde + Glycine in the cytosol. Threonine aldolase (EC 4.1.2.48, 4.1.2.5), encoded by ltaE [b0870] or glyA [b2551].
- H2O + N-Succinyl-LL-2,6-diaminoheptanedioate => LL-2,6-Diaminoheptanedioate + Succinate in the cytosol. Succinyl-diaminopimelate desuccinylase (EC 3.5.1.18), encoded by dapE [b2472].
- LL-2,6-Diaminoheptanedioate <=> Meso-2,6-Diaminoheptanedioate in the cytosol. Diaminopimelate epimerase (EC 5.1.1.7), encoded by dapF [b3809].
- Meso-2,6-Diaminoheptanedioate + H+ => CO2 + L-Lysine in the cytosol. Diaminopimelate decarboxylase (EC 4.1.1.20), encoded by lysA [b2838].
- L-Lysine + H+ => 1,5-Diaminopentane + CO2 in the cytosol. Lysine decarboxylase (EC 4.1.1.18), encoded by ldcC [b0186] or cadA [b4131].
- H2O + L-Threonine O-3-phosphate => L-Threonine + Phosphate in the periplasm. Phospho-L-threonine phosphatase (periplasmic) (EC 3.1.3), encoded by aphA [b4055].
- L-Allo-threonine => Acetaldehyde + Glycine in the cytosol. L-allo-Threonine Aldolase, encoded by ltaE [b0870] or glyA [b2551].

Genes: thrA, metL, lysC, gldA, lysA, dapF, dapB, dapA, asd, thrB, ldcC, cadA, dapE, argD, aphA, ltaE, glyA, thrC, dapD